One subsystem of Cupriavidus_1 (cgj-tang/MAMBO_MCMC_run), a genome-scale metabolic model of an organism or community that the file does not name: 10 reactions and 11 genes.
The model file names no subsystems; reactions are grouped by the subsystem or pathway that their identifiers have in BiGG, VMH, KEGG or MetaCyc, so a group may be only a fragment of its pathway.

- H2O + 4-(Phosphonooxy)-threonine => Phosphate + H+ + 4-Hydroxy-L-threonine in the cytosol_0. O-Phospho-4-hydroxy-L-threonine phospho-lyase (adding water) (EC 4.2.3.1), encoded by (kb|g.1152.peg.1900) or (kb|g.1152.peg.3246).
- H2O + O2 + Pyridoxamine phosphate => NH3 + Pyridoxal phosphate + H2O2 in the cytosol_0. Pyridoxamine-5'-phosphate:oxygen oxidoreductase (deaminating) (EC 1.4.3.5), encoded by kb|g.1152.peg.2550.
- H2O + NAD + D-Erythrose4-phosphate => NADH + 2 H+ + 4-Phosphoerythronate in the cytosol_0. D-erythrose 4-phosphate:NAD+ oxidoreductase (EC 1.2.1.72), encoded by (kb|g.1152.peg.2830) or (kb|g.1152.peg.5632).
- O2 + Pyridoxol => H2O2 + Pyridoxal in the cytosol_0. Pyridoxine:oxygen oxidoreductase (deaminating) (EC 1.1.3.12, 1.4.3.5), encoded by kb|g.1152.peg.3450.
- 2-Oxoglutarate + 4-(Phosphonooxy)-threonine <=> L-Glutamate + 2-Oxo-3-hydroxy-4-phosphobutanoate in the cytosol_0. O-Phospho-4-hydroxy-L-threonine:2-oxoglutarate aminotransferase (EC 2.6.1.52), encoded by kb|g.1152.peg.147.
- NAD + 4-(Phosphonooxy)-threonine <=> NADH + H+ + 2-Amino-3-oxo-4-phosphonooxybutyrate in the cytosol_0. NAD-dependent threonine 4-phosphate dehydrogenase (EC 1.1.1.262), encoded by (kb|g.1152.peg.3327) or (kb|g.1152.peg.3886) or (kb|g.1152.peg.6064).
- H+ + 2-Amino-3-oxo-4-phosphonooxybutyrate => CO2 + 3-Amino-2-oxopropyl phosphate in the cytosol_0. rxn05116, encoded by unknown gene.
- 1-deoxy-D-xylulose5-phosphate + 3-Amino-2-oxopropyl phosphate => 2 H2O + Phosphate + 2 H+ + Pyridoxine phosphate in the cytosol_0. pyridoxine 5'-phosphate synthase (EC 2.6.99.2), encoded by kb|g.1152.peg.2611.
- O2 + Pyridoxine phosphate => Pyridoxal phosphate + H2O2 in the cytosol_0. Pyridoxine 5-phosphate:oxygen oxidoreductase (deaminating) (EC 1.4.3.5), encoded by kb|g.1152.peg.2550.
- L-Glutamine + Glyceraldehyde3-phosphate + D-Ribulose5-phosphate => 3 H2O + Phosphate + Pyridoxal phosphate + L-Glutamate + 2 H+ in the cytosol_0. rxn05144, encoded by unknown gene.

Genes: kb|g.1152.peg.1900, kb|g.1152.peg.3246, kb|g.1152.peg.2550, kb|g.1152.peg.2830, kb|g.1152.peg.5632, kb|g.1152.peg.3450, kb|g.1152.peg.147, kb|g.1152.peg.2611, kb|g.1152.peg.3327, kb|g.1152.peg.3886, kb|g.1152.peg.6064

Subsystem: Vitamin B6 metabolism